One subsystem of EMBL GEMs Corynebacterium variabile NRRL B 4201, a genome-scale metabolic model of Corynebacterium variabile NRRL B 4201: 3 reactions and 3 genes.
The model file names no subsystems; reactions are grouped by the subsystem or pathway that their identifiers have in BiGG, VMH, KEGG or MetaCyc, so a group may be only a fragment of its pathway.

1. Adenylate kinase (Inorganic triphosphate), EC 2.7.4.3
   AMP + Inorganic triphosphate <=> ADP + Diphosphate  (cytosol)
   Genes: WP_030194253.1

2. CTP synthase  NH3, EC 6.3.4.2
   ATP + Ammonium + UTP => ADP + CTP + 2 H+ + Phosphate  (cytosol)
   Genes: WP_052358867.1

3. 5-Methylcytosine aminohydrolase, EC 3.5.4.1
   H+ + H2O + 5-Methylcytosine <=> Ammonium + Thymine  (cytosol)
   Genes: WP_030200994.1

Subsystem: Nucleotide Metabolism